GCF_009874135.1 (pascalaldo/bigg_models_data): Pyruvate metabolism
Organism: an organism or community that the file does not name
13 reactions and 26 genes.
The model file names no subsystems; reactions are grouped by the subsystem or pathway that their identifiers have in BiGG, VMH, KEGG or MetaCyc, so a group may be only a fragment of its pathway.

1. Acetate kinase, EC 2.7.2.1, 2.7.2.15
   Acetate + ATP <-> Acetyl phosphate + ADP  (cytosol)
   Genes: CLOINNGCF_009874135_00460

2. Phosphotransacetylase, EC 2.3.1.8
   Acetyl-CoA + Phosphate <-> Acetyl phosphate + CoA  (cytosol)
   Genes: CLOINNGCF_009874135_00985

3. Lactate racemase, EC 5.1.2.1
   L-Lactate <-> D-Lactate  (cytosol)
   Genes: CLOINNGCF_009874135_18060

4. D-lactate dehydrogenase, EC 1.1.1.28
   D-Lactate + NAD+ <-> H+ + NADH + Pyruvate  (cytosol)
   Genes: CLOINNGCF_009874135_07355 or CLOINNGCF_009874135_13240

5. Pyruvate formate lyase, EC 2.3.1.54
   CoA + Pyruvate -> Acetyl-CoA + Formate  (cytosol)
   Genes: CLOINNGCF_009874135_03705 or CLOINNGCF_009874135_17470 or CLOINNGCF_009874135_21965 or CLOINNGCF_009874135_21970 or (CLOINNGCF_009874135_03710 and CLOINNGCF_009874135_03890) or (CLOINNGCF_009874135_03710 and CLOINNGCF_009874135_17470) or (CLOINNGCF_009874135_06975 and CLOINNGCF_009874135_06985) or (CLOINNGCF_009874135_08625 and CLOINNGCF_009874135_17475)

6. Acetaldehyde dehydrogenase (acetylating), EC 1.2.1.10
   Acetaldehyde + CoA + NAD+ <-> Acetyl-CoA + H+ + NADH  (cytosol)
   Genes: CLOINNGCF_009874135_05530 or CLOINNGCF_009874135_11045

7. Sodium transport out via ABC system, EC 3.6.3.15, 3.6.3.7
   ATP [cytosol] + H2O [cytosol] + Sodium [cytosol] -> ADP [cytosol] + H+ [cytosol] + Sodium [extracellular space] + Phosphate [cytosol]
   Genes: CLOINNGCF_009874135_10220 or (CLOINNGCF_009874135_03425 and CLOINNGCF_009874135_03430 and CLOINNGCF_009874135_03435)

8. Oxaloacetate decarboxylase, EC 1.1.1.38, 1.1.1.40, 4.1.1.3
   H+ + Oxaloacetate -> CO2 + Pyruvate  (cytosol)
   Genes: CLOINNGCF_009874135_20215

9. PANO
   H2O + Methylglyoxal + NAD+ -> 2 H+ + NADH + Pyruvate  (cytosol)
   Genes: CLOINNGCF_009874135_20630

10. Alcohol dehydrogenase  reverse rxn  acetaldehyde   ethanol, EC 1.1.1.1, 1.1.1.71
   Acetaldehyde + H+ + NADH <-> Ethanol + NAD+  (cytosol)
   Genes: CLOINNGCF_009874135_05530

11. Alcohol dehydrogenase (ethanol), EC 1.1.1.1, 1.1.1.71
   Ethanol + NAD+ <-> Acetaldehyde + H+ + NADH  (cytosol)
   Genes: CLOINNGCF_009874135_11045

12. MLG
   Reduced glutathione + H+ + Methylglyoxal -> S-lactoyl-glutathione  (cytosol)
   Genes: CLOINNGCF_009874135_03660 or CLOINNGCF_009874135_05240

13. SLGH
   H2O + S-lactoyl-glutathione -> Reduced glutathione + 2 H+ + D-Lactate  (cytosol)
   Genes: CLOINNGCF_009874135_15055

Genes: CLOINNGCF_009874135_05530, CLOINNGCF_009874135_11045, CLOINNGCF_009874135_00460, CLOINNGCF_009874135_07355, CLOINNGCF_009874135_13240, CLOINNGCF_009874135_18060, CLOINNGCF_009874135_03660, CLOINNGCF_009874135_05240, CLOINNGCF_009874135_10220, CLOINNGCF_009874135_03425, CLOINNGCF_009874135_03430, CLOINNGCF_009874135_03435, CLOINNGCF_009874135_20215, CLOINNGCF_009874135_20630, CLOINNGCF_009874135_03705, CLOINNGCF_009874135_17470, CLOINNGCF_009874135_21965, CLOINNGCF_009874135_21970, CLOINNGCF_009874135_03710, CLOINNGCF_009874135_03890, CLOINNGCF_009874135_06975, CLOINNGCF_009874135_06985, CLOINNGCF_009874135_08625, CLOINNGCF_009874135_17475, CLOINNGCF_009874135_00985, CLOINNGCF_009874135_15055